Pathway: Lysine biosynthesis - Streptococcus sp. KHUD_012
KEGG pathway stkd00300
Organism: Streptococcus sp. KHUD_012
Derived from the reference map by orthology, which does not show that the pathway is active here.
Only part of this genome's gene assignments is listed here.
Class: Metabolism > Amino acid metabolism

Reactions:
* (2S,4S)-4-Hydroxy-2,3,4,5-tetrahydrodipicolinate => 2,3,4,5-Tetrahydrodipicolinate. 2,3,4,5-Tetrahydrodipicolinate + NAD+ + H2O <=> (2S,4S)-4-Hydroxy-2,3,4,5-tetrahydrodipicolinate + NADH + H+ (R04198, EC 1.17.1.8). Catalysed by 4-hydroxy-tetrahydrodipicolinate reductase: dapB (ABVF55_05725).
* (2S,4S)-4-Hydroxy-2,3,4,5-tetrahydrodipicolinate => 2,3,4,5-Tetrahydrodipicolinate. 2,3,4,5-Tetrahydrodipicolinate + NADP+ + H2O <=> (2S,4S)-4-Hydroxy-2,3,4,5-tetrahydrodipicolinate + NADPH + H+ (R04199, EC 1.17.1.8). Catalysed by 4-hydroxy-tetrahydrodipicolinate reductase: dapB.
* 2,3,4,5-Tetrahydrodipicolinate => N-Succinyl-2-L-amino-6-oxoheptanedioate. Succinyl-CoA + 2,3,4,5-Tetrahydrodipicolinate + H2O <=> CoA + N-Succinyl-2-L-amino-6-oxoheptanedioate (R04365, EC 2.3.1.117). Catalysed by 2,3,4,5-tetrahydropyridine-2,6-dicarboxylate N-succinyltransferase: dapD (ABVF55_02075).
